KBase model GCF_000011065.1: Citrate cycle (TCA cycle)
Organism: Bacteroides thetaiotaomicron VPI-5482
8 reactions and 8 genes.
The model file names no subsystems; reactions are grouped by the subsystem or pathway that their identifiers have in BiGG, VMH, KEGG or MetaCyc, so a group may be only a fragment of its pathway.

- NAD + L-Malate ⇌ NADH + Oxaloacetate + H+ in the cytosol. (S)-malate:NAD+ oxidoreductase (EC 1.1.1.299, 1.1.1.37), encoded by BT_3911 and BT_2510.
- H2O + Acetyl-CoA + Oxaloacetate → CoA + H+ + Citrate in the cytosol. acetyl-CoA:oxaloacetate C-acetyltransferase (thioester-hydrolysing) (EC 2.3.3.1, 2.3.3.16, 2.3.3.3), encoded by BT_2070.
- Citrate ⇌ H2O + cis-Aconitate in the cytosol. citrate hydro-lyase (cis-aconitate-forming) (EC 4.2.1.3, 4.2.1.4), encoded by BT_2072.
- Isocitrate ⇌ H2O + cis-Aconitate in the cytosol. isocitrate hydro-lyase (cis-aconitate-forming) (EC 4.2.1.3), encoded by BT_2072.
- ATP + CoA + Succinate ⇌ ADP + Phosphate + Succinyl-CoA in the cytosol. Succinate:CoA ligase (ADP-forming) (EC 6.2.1.5), encoded by BT_0788 and BT_0787.
- L-Malate ⇌ H2O + Fumarate in the cytosol. (S)-malate hydro-lyase (fumarate-forming) (EC 4.2.1.2), encoded by BT_2256.
- NADP + Isocitrate ⇌ NADPH + H+ + Oxalosuccinate in the cytosol. Isocitrate:NADP+ oxidoreductase (decarboxylating) (EC 1.1.1.42), encoded by BT_2071.
- H+ + Oxalosuccinate → CO2 + 2-Oxoglutarate in the cytosol. oxalosuccinate carboxy-lyase (2-oxoglutarate-forming) (EC 1.1.1.42, 4.1.1.-), encoded by BT_2071.

Genes: BT_2071, BT_3911, BT_2510, BT_0788, BT_0787, BT_2256, BT_2072, BT_2070